Toluene degradation in Corallococcus coralloides (strain ATCC 25202 / DSM 2259 / NBRC 100086 / M2)
Subsystem of Path2Models BMID000000141142, a genome-scale metabolic model of Corallococcus coralloides (strain ATCC 25202 / DSM 2259 / NBRC 100086 / M2). It holds 5 reactions and 7 genes.
The model assigns no subsystems; reactions are grouped by the KEGG pathway of their KEGG reaction, so a group may be only a fragment of its pathway. Arrows are two-way because the pipeline did not curate directions.

reaction | equation | compartment | EC | gene rule | PMID
Aromatic alcohol:NAD+ oxidoreductase | H(+) + NADH(2-) + benzaldehyde <=> benzyl alcohol + NAD(+) | intracellular | 1.1.1.1, 1.1.1.245, 1.1.1.90 | COCOR_06988 | -
toluene,NADH:oxygen oxidoreductase (1,2-hydroxylating) | H(+) + NADH(2-) + dioxygen + toluene <=> toluene-cis-1,2-dihydrodiol + NAD(+) | intracellular | 1.14.12.11 | COCOR_05289 | -
dienelactone hydrolase | H2O + 3-Chloro-2-methyldienelactone <=> H(+) + 3-chloro-2-methyl-maleylacetate | intracellular | 3.1.1.45 | COCOR_00285 or COCOR_04345 or COCOR_05911 | -
dienelactone hydrolase | H2O + 2-chloro-5-methyl-dienelactone <=> H(+) + 2-chloro-5-methyl-maleylacetate | intracellular | 3.1.1.-, 3.1.1.45 | COCOR_00285 or COCOR_04345 or COCOR_05911 | -
Toluene,NADPH:oxogen oxidoreductase (3-hydroxylating) | H2O + 3-phenylphenol + NADP(+) <=> H(+) + dioxygen + NADPH + toluene | intracellular | 1.14.13.- | COCOR_01348 or COCOR_06246 | -